Cardiolipin Biosynthesis CL(12:0/12:0/i-18:0/i-22:0) (SMP0189411)

Organism: Homo sapiens
Category: Metabolite Pathway / Metabolic

Description
Cardiolipin (CL) is an important component of the inner mitochondrial membrane where it constitutes about 20% of the total lipid composition. It is essential for the optimal function of numerous enzymes that are involved in mitochondrial energy metabolism (Wikipedia). Cardiolipin biosynthesis occurs mainly in the mitochondria, but there also exists an alternative synthesis route for CDP-diacylglycerol that takes place in the endoplasmic reticulum. This second route may supplement this pathway. All membrane-localized enzymes are coloured dark green in the image. First, dihydroxyacetone phosphate (or glycerone phosphate) from glycolysis is used by the cytosolic enzyme glycerol-3-phosphate dehydrogenase [NAD(+)] to synthesize sn-glycerol 3-phosphate. Second, the mitochondrial outer membrane enzyme glycerol-3-phosphate acyltransferase esterifies an acyl-group to the sn-1 position of sn-glycerol 3-phosphate to form 1-acyl-sn-glycerol 3-phosphate (lysophosphatidic acid or LPA). Third, the enzyme 1-acyl-sn-glycerol-3-phosphate acyltransferase converts LPA into phosphatidic acid (PA or 1,2-diacyl-sn-glycerol 3-phosphate) by esterifying an acyl-group to the sn-2 position of the glycerol backbone. PA is then transferred to the inner mitochondrial membrane to continue cardiolipin synthesis. Fourth, magnesium-dependent phosphatidate cytidylyltransferase catalyzes the conversion of PA into CDP-diacylglycerol. Fifth, CDP-diacylglycerol--glycerol-3-phosphate 3-phosphatidyltransferase synthesizes phosphatidylglycerophosphate (PGP). Sixth, phosphatidylglycerophosphatase and protein-tyrosine phosphatase dephosphorylates PGP to form phosphatidylglycerol (PG). Last, cardiolipin synthase catalyzes the synthesis of cardiolipin by transferring a phosphatidyl group from a second CDP-diacylglycerol to PG. It requires a divalent metal cation cofactor.

Proteins
Glycerol-3-phosphate dehydrogenase [NAD(+)], cytoplasmic (GPD1, P21695); 1-Acyl-sn-glycerol-3-phosphate acyltransferase epsilon (AGPAT5, Q9NUQ2); Phosphatidate cytidylyltransferase 2 (CDS2, O95674); CDP-diacylglycerol--glycerol-3-phosphate 3-phosphatidyltransferase, mitochondrial (PGS1, Q32NB8); Phosphatidylglycerophosphatase and protein-tyrosine phosphatase 1 (PTPMT1, Q8WUK0); Cardiolipin synthase (CRLS1, Q9UJA2); Glycerol-3-phosphate acyltransferase

Genes in the diagram
GPAM

Metabolites
CDP-DG(12:0/12:0); CDP-DG(i-18:0/i-22:0); Coenzyme A; Cytidine monophosphate; Cytidine triphosphate; Dihydroxyacetone phosphate; Glycerol 3-phosphate; Hydrogen Ion; Lauroyl-CoA; LysoPA(12:0/0:0); NAD; NADH; PA(12:0/12:0); PG(16:0/16:0); PGP(12:0/12:0); Phosphate; Pyrophosphate; Water

Reactions among these elements
1. Dihydroxyacetone phosphate + NADH => Glycerol 3-phosphate + NAD; catalysed by Glycerol-3-phosphate dehydrogenase [NAD(+)], cytoplasmic (GPD1)
2. Lauroyl-CoA + Glycerol 3-phosphate => Coenzyme A + LysoPA(12:0/0:0); catalysed by Glycerol-3-phosphate acyltransferase (GPAM), glycerol-3-phosphate acyltransferase
3. LysoPA(12:0/0:0) + Lauroyl-CoA => Coenzyme A + PA(12:0/12:0); catalysed by 1-Acyl-sn-glycerol-3-phosphate acyltransferase epsilon

References
PMID 16678169, PMID 21173190, PMID 22409430, PMID 16460752, PMID 24549054, PMID 7772607, PMID 14702039, PMID 17974005